Heme synthesis in Fusobacterium periodonticum 2 1 31
Subsystem of AGORA2 Fusobacterium periodonticum 2 1 31, a genome-scale metabolic model of Fusobacterium periodonticum 2 1 31, version 2.01. It holds 5 reactions and 5 genes.

1. Coproporphyrinogen Oxidase (O2 Required) (CPPPGO), EC 1.3.3.3
   Coproporphyrinogen III + 2 H+ + O2 → 2 CO2 + 2 H2O + Protoporphyrinogen IX  (cytosol)
   Genes: 469599.3.peg.276

2. glutamate-1-semialdehyde aminotransferase (G1SAT), EC 5.4.3.8
   L-Glutamate 1-semialdehyde ⇌ 5-Amino-4-oxopentanoate  (cytosol)
   Genes: 469599.3.peg.155

3. Porphobilinogen Synthase (PPBNGS), EC 4.2.1.24
   2 5-Amino-4-oxopentanoate → 2 H2O + H+ + Porphobilinogen  (cytosol)
   Genes: 469599.3.peg.1213

4. Hydroxymethylbilane Synthase (HMBS), EC 2.5.1.61, 4.3.1.8
   H2O + 4 Porphobilinogen → Hydroxymethylbilane + 4 Ammonium  (cytosol)
   Genes: 469599.3.peg.519

5. Uroporphyrinogen-Iii Synthase (UPP3S), EC 4.2.1.75
   Hydroxymethylbilane → H2O + Uroporphyrinogen III  (cytosol)
   Genes: 469599.3.peg.520

Genes: 469599.3.peg.276, 469599.3.peg.155, 469599.3.peg.519, 469599.3.peg.1213, 469599.3.peg.520